Path2Models BMID000000141245: Glycolysis / Gluconeogenesis
Organism: Acidilobus saccharovorans (strain DSM 16705 / VKM B-2471 / 345-15)
36 reactions and 70 genes.
The model assigns no subsystems; reactions are grouped by the KEGG pathway of their KEGG reaction, so a group may be only a fragment of its pathway. Arrows are two-way because the pipeline did not curate directions.

- D-fructofuranose 1,6-bisphosphate(4-) ⇌ D-glyceraldehyde 3-phosphate + glycerone phosphate in the intracellular. D-fructose-1,6-bisphosphate D-glyceraldehyde-3-phosphate-lyase (glycerone-phosphate-forming) (EC 4.1.2.13), encoded by fba [ASAC_0029] or fbp [ASAC_1229] or MetaCyc_GH9G_29_MONOMER.
- glycerone phosphate ⇌ D-glyceraldehyde 3-phosphate in the intracellular. D-glyceraldehyde-3-phosphate aldose-ketose-isomerase (EC 5.3.1.1), encoded by ASAC_RS06235 [ASAC_1230] or MetaCyc_GH9G_1274_MONOMER.
- H(+) + NADH(2-) + 3-phosphonato-D-glyceroyl phosphate(4-) ⇌ D-glyceraldehyde 3-phosphate + NAD(+) + phosphate in the intracellular. D-glyceraldehyde-3-phosphate:NAD+ oxidoreductase (phosphorylating) (EC 1.2.1.12, 1.2.1.13, 1.2.1.59), encoded by ASAC_RS04485 [ASAC_0892].
- H(+) + 3-phosphonato-D-glyceroyl phosphate(4-) + NADPH ⇌ NADP(+) + D-glyceraldehyde 3-phosphate + phosphate in the intracellular. D-glyceraldehyde-3-phosphate:NADP+ oxidoreductase (phosphorylating) (EC 1.2.1.13, 1.2.1.59), encoded by ASAC_RS04485 [ASAC_0892] or MetaCyc_GH9G_1471_MONOMER or MetaCyc_GH9G_919_MONOMER.
- 2 H(+) + 3-phospho-D-glycerate + 2 reduced ferredoxin ⇌ 2 oxidized ferredoxin + H2O + D-glyceraldehyde 3-phosphate in the intracellular. D-glyceraldehyde-3-phosphate:ferredoxin oxidoreductase (EC 1.2.7.5, 1.2.7.6), encoded by ASAC_RS01260 [ASAC_0245] or ASAC_RS03515 [ASAC_0698] or ASAC_RS03835 [ASAC_0762] or ASAC_RS06335 [ASAC_1249] or ASAC_RS06565 [ASAC_1295] or gapN [ASAC_1423] or MetaCyc_GH9G_254_MONOMER.
- H2O + NADP(+) + D-glyceraldehyde 3-phosphate ⇌ 2 H(+) + 3-phospho-D-glycerate + NADPH in the intracellular. D-glyceraldehyde 3-phosphate:NADP+ oxidoreductase (EC 1.2.1.9), encoded by gapN [ASAC_1423] or ASAC_RS01260 [ASAC_0245] or ASAC_RS03515 [ASAC_0698] or ASAC_RS03835 [ASAC_0762] or ASAC_RS06335 [ASAC_1249] or ASAC_RS06565 [ASAC_1295] or MetaCyc_GH9G_1471_MONOMER.
- 3-phospho-D-glycerate ⇌ 2-phospho-D-glycerate in the intracellular. 2-Phospho-D-glycerate 2,3-phosphomutase (EC 5.4.2.1, 5.4.2.4), encoded by ASAC_RS05565 [ASAC_1099] or ASAC_RS07560 [ASAC_1494] or MetaCyc_GH9G_1136_MONOMER or MetaCyc_GH9G_1542_MONOMER.
- H2O + phosphoenolpyruvate ⇌ 2-phospho-D-glycerate in the intracellular. 2-phospho-D-glycerate hydro-lyase (phosphoenolpyruvate-forming) (EC 4.2.1.11), encoded by eno [ASAC_0832] or MetaCyc_GH9G_856_MONOMER.
- 3-phosphonato-D-glyceroyl phosphate(4-) + ADP ⇌ 3-phospho-D-glycerate + ATP in the intracellular. ATP:3-phospho-D-glycerate 1-phosphotransferase (EC 2.7.2.3), encoded by ASAC_RS04480 [ASAC_0891] or ASAC_RS07025 [ASAC_1387] or MetaCyc_GH9G_918_MONOMER or MetaCyc_GH9G_1433_MONOMER.
- H(+) + CO(2) + reduced ferredoxin + acetyl-CoA(4-) ⇌ CoA + oxidized ferredoxin + pyruvate in the intracellular. pyruvate:ferredoxin 2-oxidoreductase (CoA-acetylating) (EC 1.2.7.-, 1.2.7.1), encoded by ASAC_RS00470 [ASAC_0096] or ASAC_RS00475 [ASAC_0097] or ASAC_RS00480 [ASAC_0098] or ASAC_RS00485 [ASAC_0099] or porB [ASAC_1053] or ASAC_RS05335 [ASAC_1054] or ASAC_RS07950 [ASAC_1055] or ASAC_RS05345 [ASAC_1056] or ASAC_RS04265 [ASAC_0852] or ASAC_RS05380 [ASAC_1063] or ASAC_RS06950 [ASAC_1371] or MetaCyc_GH9G_98_MONOMER or MetaCyc_GH9G_99_MONOMER or MetaCyc_GH9G_100_MONOMER or MetaCyc_GH9G_1088_MONOMER or MetaCyc_GH9G_1089_MONOMER or MetaCyc_GH9G_1091_MONOMER.
- pyruvate + ATP ⇌ H(+) + ADP + phosphoenolpyruvate in the intracellular. ATP:pyruvate 2-O-phosphotransferase (EC 2.7.1.40), encoded by pyk [ASAC_0880] or ndk [ASAC_1093] or ASAC_RS07505 [ASAC_1483] or MetaCyc_GH9G_905_MONOMER.
- CO(2) + ADP + phosphoenolpyruvate ⇌ ATP + oxaloacetate in the intracellular. ATP:oxaloacetate carboxy-lyase (transphosphorylating;phosphoenolpyruvate-forming) (EC 4.1.1.49), no gene assigned.
- H(+) + H(+) + pyruvate + Thiamine diphosphate ⇌ CO(2) + 2-Hydroxyethyl-ThPP in the intracellular. pyruvate:thiamin diphosphate acetaldehydetransferase (decarboxylating) (EC 1.2.4.1, 2.2.1.6, 4.1.1.1), encoded by ASAC_RS04265 [ASAC_0852] or ASAC_RS05380 [ASAC_1063] or ASAC_RS06950 [ASAC_1371] or ASAC_RS00470 [ASAC_0096] or ASAC_RS00475 [ASAC_0097] or ASAC_RS00480 [ASAC_0098] or ASAC_RS00485 [ASAC_0099] or porB [ASAC_1053] or ASAC_RS05335 [ASAC_1054] or ASAC_RS07950 [ASAC_1055] or ASAC_RS05345 [ASAC_1056].
- H(+) + [Dihydrolipoyllysine-residue acetyltransferase] S-acetyldihydrolipoyllysine + Thiamine diphosphate ⇌ 2-Hydroxyethyl-ThPP + Enzyme N6-(lipoyl)lysine in the intracellular. R03270 (EC 1.2.4.1), encoded by ASAC_RS04265 [ASAC_0852] or ASAC_RS05380 [ASAC_1063] or ASAC_RS06950 [ASAC_1371] or ASAC_RS00470 [ASAC_0096] or ASAC_RS00475 [ASAC_0097] or ASAC_RS00480 [ASAC_0098] or ASAC_RS00485 [ASAC_0099] or porB [ASAC_1053] or ASAC_RS05335 [ASAC_1054] or ASAC_RS07950 [ASAC_1055] or ASAC_RS05345 [ASAC_1056].
- H(+) + NADH(2-) + Enzyme N6-(lipoyl)lysine ⇌ dihydrolipoylprotein + NAD(+) in the intracellular. enzyme N6-(dihydrolipoyl)lysine:NAD+ oxidoreductase (EC 1.8.1.4), encoded by ASAC_RS05380 [ASAC_1063] or ASAC_RS06950 [ASAC_1371] or ASAC_RS04380 [ASAC_0874] or ASAC_RS04385 [ASAC_0875] or ASAC_RS06545 [ASAC_1291] or ASAC_RS06550 [ASAC_1292] or ASAC_RS04265 [ASAC_0852] or ASAC_RS00470 [ASAC_0096] or ASAC_RS00475 [ASAC_0097] or ASAC_RS00480 [ASAC_0098] or ASAC_RS00485 [ASAC_0099] or porB [ASAC_1053] or ASAC_RS05335 [ASAC_1054] or ASAC_RS07950 [ASAC_1055] or ASAC_RS05345 [ASAC_1056].
- dihydrolipoylprotein + acetyl-CoA(4-) ⇌ CoA + [Dihydrolipoyllysine-residue acetyltransferase] S-acetyldihydrolipoyllysine in the intracellular. acetyl-CoA:enzyme N6-(dihydrolipoyl)lysine S-acetyltransferase (EC 2.3.1.12), encoded by ASAC_RS04265 [ASAC_0852] or ASAC_RS05380 [ASAC_1063] or ASAC_RS06950 [ASAC_1371] or ASAC_RS00470 [ASAC_0096] or ASAC_RS00475 [ASAC_0097] or ASAC_RS00480 [ASAC_0098] or ASAC_RS00485 [ASAC_0099] or porB [ASAC_1053] or ASAC_RS05335 [ASAC_1054] or ASAC_RS07950 [ASAC_1055] or ASAC_RS05345 [ASAC_1056].
- H2O + acetaldehyde + NAD(+) ⇌ 2 H(+) + NADH(2-) + acetate in the intracellular. Acetaldehyde:NAD+ oxidoreductase (EC 1.17.1.4, 1.2.1.18, 1.2.1.19, 1.2.1.21, 1.2.1.22, 1.2.1.24, 1.2.1.28, 1.2.1.3, 1.2.1.31, 1.2.1.32, 1.2.1.36, 1.2.1.39, 1.2.1.41, 1.2.1.46, 1.2.1.47, 1.2.1.48, 1.2.1.5, 1.2.1.69, 1.2.1.8, 1.5.1.12), encoded by MetaCyc_GH9G_765_MONOMER or MetaCyc_GH9G_804_MONOMER.
- diphosphate(3-) + AMP + acetyl-CoA(4-) ⇌ CoA + acetate + ATP in the intracellular. Acetate:CoA ligase (AMP-forming) (EC 6.2.1.1), encoded by ASAC_RS02760 [ASAC_0539] or acs [ASAC_0597] or ASAC_RS05025 [ASAC_0997] or ASAC_RS06390 [ASAC_1260] or MetaCyc_GH9G_560_MONOMER or MetaCyc_GH9G_619_MONOMER or MetaCyc_GH9G_1304_MONOMER.
- CoA + acetate + ATP ⇌ acetyl-CoA(4-) + ADP + phosphate in the intracellular. Acetate:CoA ligase (ADP-forming) (EC 6.2.1.13), encoded by ASAC_RS02760 [ASAC_0539] or acs [ASAC_0597] or ASAC_RS05025 [ASAC_0997] or ASAC_RS06390 [ASAC_1260] or MetaCyc_GH9G_1254_MONOMER.
- H(+) + NADH(2-) + pyruvate ⇌ (S)-lactate + NAD(+) in the intracellular. (S)-Lactate:NAD+ oxidoreductase (EC 1.1.1.27), encoded by MetaCyc_GH9G_300_MONOMER.
- H(+) + NADH(2-) + acetaldehyde ⇌ ethanol + NAD(+) in the intracellular. ethanol:NAD+ oxidoreductase (EC 1.1.1.1, 1.1.1.6, 1.1.1.71, 1.1.1.78), no gene assigned.
- H2O + D-fructofuranose 1,6-bisphosphate(4-) ⇌ beta-D-fructofuranose 6-phosphate(2-) + phosphate in the intracellular. D-Fructose-1,6-bisphosphate 1-phosphohydrolase (EC 3.1.3.11), encoded by fbp [ASAC_1229] or MetaCyc_GH9G_1273_MONOMER.
- beta-D-fructofuranose 6-phosphate(2-) ⇌ alpha-D-glucose 6-phosphate(2-) in the intracellular. alpha-D-Glucose 6-phosphate ketol-isomerase (EC 5.3.1.9), encoded by ASAC_RS06125 [ASAC_1207].
- alpha-D-glucose 6-phosphate(2-) ⇌ alpha-D-glucose 1-phosphate(2-) in the intracellular. alpha-D-Glucose 1-phosphate 1,6-phosphomutase (EC 5.4.2.10, 5.4.2.2, 5.4.2.5, 5.4.2.6, 5.4.2.8), encoded by glmM [ASAC_0747] or MetaCyc_GH9G_769_MONOMER.
- alpha-D-glucose 6-phosphate(2-) ⇌ beta-D-glucose 6-phosphate(2-) in the intracellular. alpha-D-Glucose 6-phosphate ketol-isomerase (EC 5.1.3.15, 5.3.1.9), encoded by ASAC_RS06125 [ASAC_1207].
- beta-D-fructofuranose 6-phosphate(2-) ⇌ beta-D-glucose 6-phosphate(2-) in the intracellular. D-glucose-6-phosphate aldose-ketose-isomerase (EC 5.3.1.9), encoded by ASAC_RS06125 [ASAC_1207] or MetaCyc_GH9G_1251_MONOMER.
- H(+) + beta-D-glucose 6-phosphate(2-) + ADP ⇌ beta-D-glucose + ATP in the intracellular. ATP:beta-D-glucose 6-phosphotransferase (EC 2.7.1.1, 2.7.1.2), encoded by ASAC_RS04405 [ASAC_0878] or MetaCyc_GH9G_903_MONOMER.
- beta-D-glucose + an oligophosphate ⇌ an oligophosphate + beta-D-glucose 6-phosphate(2-) in the intracellular. Polyphosphate:D-glucose 6-phosphotransferase (EC 2.7.1.63), encoded by ASAC_RS04405 [ASAC_0878].
- an oligophosphate + alpha-D-glucose ⇌ an oligophosphate + alpha-D-glucose 6-phosphate(2-) in the intracellular. Polyphosphate:D-glucose 6-phosphotransferase (EC 2.7.1.63), encoded by ASAC_RS04405 [ASAC_0878].
- H(+) + alpha-D-glucose 6-phosphate(2-) + ADP ⇌ ATP + alpha-D-glucose in the intracellular. ATP:alpha-D-glucose 6-phosphotransferase (EC 2.7.1.1, 2.7.1.2), encoded by ASAC_RS04405 [ASAC_0878].
- H2O + alpha-D-glucose 6-phosphate(2-) ⇌ phosphate + alpha-D-glucose in the intracellular. alpha-D-Glucose 6-phosphate phosphohydrolase (EC 3.1.3.9), encoded by ASAC_RS04405 [ASAC_0878].
- H(+) + AMP + alpha-D-glucose 6-phosphate(2-) ⇌ ADP + alpha-D-glucose in the intracellular. ADP:D-glucose 6-phosphotransferase (EC 2.7.1.147), encoded by ASAC_RS04405 [ASAC_0878].
- beta-D-glucose ⇌ alpha-D-glucose in the intracellular. D-glucose 1-epimerase (EC 5.1.3.3), encoded by MetaCyc_GH9G_480_MONOMER.
- H(+) + AMP + beta-D-glucose 6-phosphate(2-) ⇌ beta-D-glucose + ADP in the intracellular. ADP:D-glucose 6-phosphotransferase (EC 2.7.1.147), encoded by ASAC_RS04405 [ASAC_0878].
- H(+) + D-fructofuranose 1,6-bisphosphate(4-) + ADP ⇌ ATP + beta-D-fructofuranose 6-phosphate(2-) in the intracellular. ATP:D-fructose-6-phosphate 1-phosphotransferase (EC 2.7.1.11), encoded by fbp [ASAC_1229] or MetaCyc_GH9G_30_MONOMER.
- H(+) + AMP + D-fructofuranose 1,6-bisphosphate(4-) ⇌ ADP + beta-D-fructofuranose 6-phosphate(2-) in the intracellular. ADP:D-fructose-6-phosphate 1-phosphotransferase (EC 2.7.1.146), encoded by fbp [ASAC_1229].